One subsystem of 1235829.3 (emmamglass/Bacterial_Pathogens_GENRE_Database), a genome-scale metabolic model of Streptococcus pyogenes A20: 3 reactions and 4 genes.
The model file names no subsystems; reactions are grouped by the subsystem or pathway that their identifiers have in BiGG, VMH, KEGG or MetaCyc, so a group may be only a fragment of its pathway.
Identifiers like spy:SPy_0361 are KEGG genes, often of other species, which seem to stand in for this genome's matching genes.

1. Glutamate Racemase, EC 5.1.1.3
   L-Glutamate <-> D-Glutamate  (cytosol)
   Genes: spy:SPy_0361

2. UDP-N-acetylmuramoyl-L-alanine:D-glutamate ligase(ADP-forming), EC 6.3.2.9
   UDP-N-acetylmuramoyl-L-alanine + D-Glutamate + ATP -> UDP-N-acetylmuramoyl-L-alanyl-D-glutamate + ADP + Phosphate + H+  (cytosol)
   Genes: spy:SPy_1525

3. UDP-N-acetylmuramate:L-alanine ligase (ADP-forming), EC 6.3.2.8
   ATP + L-Alanine + UDP-MurNAc -> ADP + Phosphate + H+ + UDP-N-acetylmuramoyl-L-alanine  (cytosol)
   Genes: spy:SPy_0345 or metz:METMT2_0819

Subsystem: D-Glutamine and D-glutamate metabolism